Exchange and demand reactions in Fannyhessea vaginae
Subsystem of 82135.84 (emmamglass/bacterialvaginosis_interactions), a genome-scale metabolic model of Fannyhessea vaginae. It holds 101 reactions.

Boundary reactions, extracellular, both ways: Mg; L-ala-L-thr; Selenocysteine; UDP-N-acetylglucosamine; L-ala-L-his; L-alanine-D-glutamate-meso-2,6-diaminoheptanedioate-D-alanine; fructoselysine; Tetradecenoyl-CoA; Glycerophosphoglycerol; Cl-; Co3+; Ala-Ala; Sphinganine 1-phosphate; Selenite; tetracosanoate; Na+; L-Prolinylglycine; L-Cystine; L-ala-L-leu; 3-Methyl-2-oxobutanoate; Mn2+; L-met-L-ala; Dethiobiotin; dAMP; K+; FADH2; Ca2+; L-ala-L-gln; 5-10-Methylenetetrahydrofolate; Oxaloacetate; TPP; Citrate; 3MOP; Farnesyldiphosphate; Malonyl-CoA; Tetrathionate; Farnesylfarnesylgeraniol; fe3; Supraene; H+; Sulfite; methymenaquinol 7; H2O; L-Alanine; L-Arginine; L-Asparagine; L-Aspartate; L-Cysteine; L-Glutamine; L-Glutamate; Glycine; L-Histidine; L-Isoleucine; L-Leucine; L-Lysine; L-Methionine; L-Phenylalanine; L-Proline; L-Serine; L-Threonine; L-Tryptophan; L-Tyrosine; L-Valine; D-Glucose; Co2+; Fe2+; 4MOP; Putrescine; Succinate; PACT; Niacin; LL-2,6-Diaminopimelate; Citrulline; Prephenate; Cadaverine; Dephospho-CoA; Quinolinate; Sarcosine; Dihydropteroate; N-Acetyl-D-glucosamine1-phosphate; NH3; Phosphopantetheine; Pantoate; FAD; 2-Dehydropantoate; O2; Sulfate; Selenate; 6-hydroxymethyl dihydropterin; N2.

Boundary reactions, extracellular, leaves the system: 2-Oxoglutarate; Phosphate; Fumarate; 1,3-Bisphospho-D-glycerate; UDPglucuronate; Uracil; Cysteamine; Formate; UMP; UTP.

Boundary reactions, cytosol, leaves the system: Biomass.